One subsystem of SRR9206305.asm1 (Gibbons-Lab/2021_microbiome_course_data), a genome-scale metabolic model of an organism or community that the file does not name: 20 reactions and 7 genes.
The model file names no subsystems; reactions are grouped by the subsystem or pathway that their identifiers have in BiGG, VMH, KEGG or MetaCyc, so a group may be only a fragment of its pathway.

reaction | equation | compartment | EC | gene rule | PMID
Beta-ureidopropionase | N-Carbamoyl-beta-alanine + H2O + 2 H+ -> Beta-Alanine + CO2 + Ammonium | cytosol | 3.5.1.6 | k141_24_22 | -
DATP:uridine 5'-phosphotransferase | DATP + Uridine -> DADP + H+ + UMP | cytosol | 2.7.1.48 | k141_263_35 | -
DCMP deaminase | DCMP + H2O + H+ -> DUMP + Ammonium | cytosol | 3.5.4.12 | k141_188_41 or k141_255_92 | -
DGTP:uridine 5'-phosphotransferase | DGTP + Uridine -> DGDP + H+ + UMP | cytosol | 2.7.1.48 | k141_263_35 | -
DTTP:uridine 5'-phosphotransferase | DTTP + Uridine -> DTDP + H+ + UMP | cytosol | 2.7.1.48 | k141_263_35 | -
Pyrimidine-nucleoside phosphorylase (cytosine) | Cytosine + Alpha-D-Ribose 1-phosphate <-> Cytidine + Phosphate | cytosol | 2.4.2.2 | - | -
DATP:cytidine 5'-phosphotransferase | Cytidine + DATP -> CMP + DADP + H+ | cytosol | 2.7.1.48 | k141_263_35 | -
DCTP:cytidine 5'-phosphotransferase | Cytidine + DCTP -> CMP + DCDP + H+ | cytosol | 2.7.1.48 | k141_263_35 | -
DGTP:cytidine 5'-phosphotransferase | Cytidine + DGTP -> CMP + DGDP + H+ | cytosol | 2.7.1.48 | k141_263_35 | -
DTTP:cytidine 5'-phosphotransferase | Cytidine + DTTP -> CMP + DTDP + H+ | cytosol | 2.7.1.48 | k141_263_35 | -
DUTP:cytidine 5'-phosphotransferase | Cytidine + DUTP <-> CMP + DUDP + H+ | cytosol | 2.7.1.48 | k141_263_35 | -
ITP:cytidine 5'-phosphotransferase | Cytidine + ITP -> CMP + H+ + IDP | cytosol | 2.7.1.48 | k141_263_35 or k141_40_78 | -
Pyruvate kinase(5) | H+ + IDP + Phosphoenolpyruvate -> ITP + Pyruvate | cytosol | 2.7.1.40 | k141_96_5 | -
Uridine kinase (ITP:Uridine) | ITP + Uridine -> H+ + IDP + UMP | cytosol | 2.7.1.48 | k141_263_35 or k141_40_78 | -
UTP:cytidine 5'-phosphotransferase | Cytidine + UTP -> CMP + H+ + UDP | cytosol | 2.7.1.48 | k141_263_35 | -
RNTR3_2 | CTP + Reduced FMN -> DCTP + FMN C17H19N4O9P + H2O | cytosol | - | k141_108_30 | -
DCTP:uridine 5'-phosphotransferase | DCTP + Uridine -> DCDP + H+ + UMP | cytosol | 2.7.1.48 | k141_263_35 | -
RNTR4_2 | Reduced FMN + UTP -> DUTP + FMN C17H19N4O9P + H2O | cytosol | - | k141_108_30 | -
DUTP:uridine 5'-phosphotransferase | DUTP + Uridine -> DUDP + H+ + UMP | cytosol | 2.7.1.48 | k141_263_35 | -
UTP:uridine 5'-phosphotransferase | Uridine + UTP -> H+ + UDP + UMP | cytosol | 2.7.1.48 | k141_263_35 | -

Subsystem: Pyrimidine metabolism